ubiquinol-9 biosynthesis (eukaryotic) in Cucumis sativus
Subsystem of Cucumis_sativus_SEED_model (dengxiao01/model_contorl), a genome-scale metabolic model of Cucumis sativus. It holds 3 reactions and 2 genes.
The model file names no subsystems; reactions are grouped by the subsystem or pathway that their identifiers have in BiGG, VMH, KEGG or MetaCyc, so a group may be only a fragment of its pathway.

1. RXN-9278, EC 1.14.13.-
   NADPH + O2 + H+ + Nonaprenyl-4-hydroxybenzoate → H2O + NADP + 3,4-dihydroxy-5-all-trans-nonaprenylbenzoate  (mitochondria_0)
   Genes: Cucsa.107050.1

2. 3-nonaprenyl-4,5-dihydroxybenzoate methyltransferase, EC 2.1.1.114
   S-Adenosyl-L-methionine + 3,4-dihydroxy-5-all-trans-nonaprenylbenzoate ⇌ S-Adenosyl-homocysteine + H+ + 3-(3,7,11,15,19,23-nonamethyltetracosa-2,6,10,14,18,22-hexaenyl) -4-hydroxy-5-methoxy-benzoic acid  (mitochondria_0)
   Genes: Cucsa.139690.1

3. RXN-9284, EC 4.1.1.-
   H+ + 3-(3,7,11,15,19,23-nonamethyltetracosa-2,6,10,14,18,22-hexaenyl) -4-hydroxy-5-methoxy-benzoic acid → CO2 + 2-methoxy-6-(all-trans-nonaprenyl)phenol  (mitochondria_0)
   Genes: unknown gene